157 (SBRG/bigg_models): Exchange
Organism: an organism or community that the file does not name
52 reactions and 3 genes.

- Thiosulfate + O-Acetyl-L-serine => Acetate + S-Sulfo-L-cysteine in the cytosol. O-acetyl-L-serine sulfhydrylase (EC 2.5.1.47), encoded by NRG857_12135.
- 2 Reduced glutathione + Hydrogen peroxide => 2 H2O + Oxidized glutathione in the cytosol. GSHPO, encoded by NRG857_08570.
- Putrescine [cytosol] + Agmatine [periplasm] <=> Agmatine [cytosol] + Putrescine [periplasm]. Agmatine/putrescine antiporter (periplasm), encoded by NRG857_02590.
- Iron => fe_e in the extracellular. EX_fe(e), no gene assigned.
Boundary reactions, extracellular, leaves the system: 4-Hydroxyphenylacetate; 4-Aminobenzoate; cis-Aconitate; Ferrioxamine-B; tricarballylate; Trithionate; 4-Hydroxy-L-threonine; Ferrioxamine-E-fe; Ferrioxamine-E; Phosphoenolpyruvate; 2-3-dihydroxybenzoylserine trimer; Tetrathionate; Salmochelin-S4; D-Tagatose; Oxaloacetate; Salmochelin-S2-Fe-III; L-Cystine; 2-3-dihydroxybenzoylserine trimer-Fe-III; 2-Deoxy-D-ribose; Ferrioxamine-B-fe; Salmochelin-S4-Fe-III; D-Glycerate-2-phosphate; Formamide; Membrane LPS mixture; Salmochelin-SX; 2-Aminoethylphosphonate; Isocitrate; O-antigen-x20-core-oligosaccharide-lipid-A; Salmochelin-S2; N-Ribosylnicotinamide; Aminoimidazole-riboside; 1-deoxy-D-xylulose; 3-Phospho-D-glycerate; Undecaprenyl diphosphate galactose-rhamnose-mannose-abequose; Ferrioxamine-G-fe; Undecaprenyl diphosphate galactose-rhamnose-mannose-abequose-acetyl; L-gulonate; residual-atoms-of-reaction-DMBZIDSYN; Ferrioxamine-G; Diacetyl; (R,R)-2,3-Butanediol; Ribitol; cellobiose; Benzoate; 1,3-Propanediol; D-Arabitol; KO-KDO-LIPID A.
Boundary reactions, extracellular, closed by default: Chitobiose.